Fatty acid biosynthesis in Levilactobacillus brevis EW
Subsystem of Lactobacillus_brevis_EW_SEED_model (opencobra/COBRA.papers), a genome-scale metabolic model of Levilactobacillus brevis EW. It holds 25 reactions and 8 genes.
The model file names no subsystems; reactions are grouped by the subsystem or pathway that their identifiers have in BiGG, VMH, KEGG or MetaCyc, so a group may be only a fragment of its pathway.

- NADH + 2 H+ + (2E)-Dodecenoyl-[acp] -> NAD + Dodecanoyl-ACP in the cytosol_0. Dodecanoyl acyl carrier protein malonyl CoA C acyltransferasedecarboxylating oxoacyl and enoyl reducing (EC 1.3.1.9, 2.3.1.86), encoded by LBLWJ_RS0101725.
- Dodecanoyl-ACP + Malonyl-acyl-carrierprotein- -> CO2 + 3-oxotetradecanoyl-acp + ACP in the cytosol_0. dodecanoyl acyl carrier protein malonyl acyl carrier protein C acyltransferase decarboxylating (EC 2.3.1.179, 2.3.1.180, 2.3.1.41), encoded by LBLWJ_RS0101775 and LBLWJ_RS0101755.
- NADP + HMA <-> NADPH + 3-oxotetradecanoyl-acp in the cytosol_0. 3R 3 Hydroxytetradecanoyl acyl carrier protein NADP plus oxidoreductase (EC 1.1.1.100, 2.3.1.85, 2.3.1.86), encoded by LBLWJ_RS0101700 or LBLWJ_RS0101760 or LBLWJ_RS0101130 or LBLWJ_RS0101155.
- CoA + H+ + hexadecanoyl-acp <-> Palmitoyl-CoA + ACP in the cytosol_0. Acyl carrier protein acetyltransferase, encoded by LBLWJ_RS0101765.
- H+ + Malonyl-CoA + ACP <-> CoA + Malonyl-acyl-carrierprotein- in the cytosol_0. Malonyl CoA acyl carrier protein S malonyltransferase (EC 2.3.1.39, 2.3.1.85, 2.3.1.86), encoded by LBLWJ_RS0101765.
- Butyryl-ACP + Malonyl-acyl-carrierprotein- -> CO2 + 3-Oxohexanoyl-[acp] + ACP in the cytosol_0. butyryl acyl carrier protein malonyl acyl carrier protein C acyltransferase decarboxylating (EC 2.3.1.179, 2.3.1.180, 2.3.1.41), encoded by LBLWJ_RS0101755 and LBLWJ_RS0101775.
- NADP + D-3-Hydroxyhexanoyl-[acp] <-> NADPH + 3-Oxohexanoyl-[acp] in the cytosol_0. (3R)-3-Hydroxyhexanoyl-[acyl-carrier-protein]:NADP+ oxidoreductase (EC 1.1.1.100, 2.3.1.85, 2.3.1.86), encoded by LBLWJ_RS0101700 or LBLWJ_RS0101760 or LBLWJ_RS0101130 or LBLWJ_RS0101155.
- Acetyl-CoA + ACP <-> CoA + Acetyl-ACP in the cytosol_0. acetyl-CoA:[acyl-carrier-protein] S-acetyltransferase (EC 2.3.1.179, 2.3.1.180, 2.3.1.38), encoded by LBLWJ_RS0101775 and LBLWJ_RS0101755.
- Malonyl-acyl-carrierprotein- + Acetyl-ACP -> CO2 + Acetoacetyl-ACP + ACP in the cytosol_0. Acyl acyl carrier protein malonyl acyl carrier protein C acyltransferase decarboxylating (EC 2.3.1.179, 2.3.1.180, 2.3.1.41), encoded by LBLWJ_RS0101755 and LBLWJ_RS0101775.
- NADP + (R)-3-Hydroxybutanoyl-[acyl-carrier protein] <-> NADPH + Acetoacetyl-ACP in the cytosol_0. (3R)-3-Hydroxybutanoyl-[acyl-carrier protein]:NADP+ oxidoreductase (EC 1.1.1.100, 2.3.1.85, 2.3.1.86), encoded by LBLWJ_RS0101155 or LBLWJ_RS0101760 or LBLWJ_RS0101700 or LBLWJ_RS0101130.
- H+ + Hexanoyl-ACP + Malonyl-acyl-carrierprotein- -> CO2 + 3-oxooctanoyl-acp + ACP in the cytosol_0. hexanoyl acyl carrier protein malonyl acyl carrier protein C acyltransferase decarboxylating (EC 2.3.1.179, 2.3.1.180, 2.3.1.41), encoded by LBLWJ_RS0101755 and LBLWJ_RS0101775.
- NADP + (R)-3-Hydroxyoctanoyl-[acyl-carrier protein] <-> NADPH + H+ + 3-oxooctanoyl-acp in the cytosol_0. (3R)-3-Hydroxyoctanoyl-[acyl-carrier-protein]:NADP+ oxidoreductase (EC 1.1.1.100, 2.3.1.85, 2.3.1.86), encoded by LBLWJ_RS0101760 or LBLWJ_RS0101700 or LBLWJ_RS0101130 or LBLWJ_RS0101155.
- Decanoyl-ACP + Malonyl-acyl-carrierprotein- -> CO2 + 3-oxododecanoyl-acp + ACP in the cytosol_0. Decanoyl acyl carrier protein malonyl acyl carrier protein C acyltransferase decarboxylating (EC 2.3.1.179, 2.3.1.180, 2.3.1.41), encoded by LBLWJ_RS0101755 and LBLWJ_RS0101775.
- NADP + D-3-Hydroxydodecanoyl-[acp] <-> NADPH + 3-oxododecanoyl-acp in the cytosol_0. (3R)-3-Hydroxydodecanoyl-[acyl-carrier-protein]:NADP+ oxidoreductase (EC 1.1.1.100, 2.3.1.85, 2.3.1.86), encoded by LBLWJ_RS0101155 or LBLWJ_RS0101130 or LBLWJ_RS0101700 or LBLWJ_RS0101760.
- Myristoyl-ACP + Malonyl-acyl-carrierprotein- -> CO2 + 3-oxohexadecanoyl-acp + ACP in the cytosol_0. Tetradecanoyl acyl carrier protein malonyl acyl carrier protein C acyltransferase decarboxylating (EC 2.3.1.179, 2.3.1.180, 2.3.1.41), encoded by LBLWJ_RS0101755 and LBLWJ_RS0101775.
- NADP + R-3-hydroxypalmitoyl-acyl-carrierprotein- <-> NADPH + 3-oxohexadecanoyl-acp in the cytosol_0. (3R)-3-Hydroxypalmitoyl-[acyl-carrier-protein]:NADP+ oxidoreductase (EC 1.1.1.100, 2.3.1.85, 2.3.1.86), encoded by LBLWJ_RS0101155 or LBLWJ_RS0101130 or LBLWJ_RS0101760 or LBLWJ_RS0101700.
- Octanoyl-ACP + Malonyl-acyl-carrierprotein- -> CO2 + 3-oxodecanoyl-acp + ACP in the cytosol_0. Octanoyl acyl carrier protein malonyl acyl carrier protein C acyltransferase decarboxylating (EC 2.3.1.179, 2.3.1.180, 2.3.1.41), encoded by LBLWJ_RS0101775 and LBLWJ_RS0101755.
- NADP + (R)-3-Hydroxydecanoyl-[acyl-carrier protein] <-> NADPH + H+ + 3-oxodecanoyl-acp in the cytosol_0. (3R)-3-Hydroxydecanoyl-[acyl-carrier-protein]:NADP+ oxidoreductase (EC 1.1.1.100, 2.3.1.85, 2.3.1.86), encoded by LBLWJ_RS0101155 or LBLWJ_RS0101760 or LBLWJ_RS0101700 or LBLWJ_RS0101130.
- NADH + 2 H+ + (2E)-Decenoyl-[acp] -> NAD + Decanoyl-ACP in the cytosol_0. Decanoyl acyl carrier protein malonyl CoA C acyltransferasedecarboxylating oxoacyl and enoyl reducing (EC 1.3.1.9, 2.3.1.86), encoded by LBLWJ_RS0101725.
- NADH + 2 H+ + But-2-enoyl-[acyl-carrier protein] -> NAD + Butyryl-ACP in the cytosol_0. Butyryl acyl carrier protein malonyl CoA C acyltransferasedecarboxylating oxoacyl and enoyl reducing (EC 1.3.1.9, 2.3.1.86), encoded by LBLWJ_RS0101725.
- NADH + H+ + (2E)-Octadecenoyl-[acp] <-> NAD + Stearoyl-[acyl-carrier protein] in the cytosol_0. rxn07579 (EC 1.3.1.-, 1.3.1.9), encoded by LBLWJ_RS0101725.
- NADH + H+ + (2E)-Octenoyl-[acp] -> NAD + Octanoyl-ACP in the cytosol_0. Octanoyl acyl carrier protein malonyl CoA C acyltransferasedecarboxylating oxoacyl and enoyl reducing (EC 1.3.1.9, 2.3.1.86), encoded by LBLWJ_RS0101725.
- NADH + H+ + (2E)-Hexadecenoyl-[acp] -> NAD + hexadecanoyl-acp in the cytosol_0. Hexadecanoyl acyl carrier protein malonyl CoA C acyltransferasedecarboxylating oxoacyl and enoyl reducing (EC 1.3.1.9, 2.3.1.86), encoded by LBLWJ_RS0101725.
- NADH + 2 H+ + (2E)-Tetradecenoyl-[acp] -> NAD + Myristoyl-ACP in the cytosol_0. Tetradecanoyl acyl carrier protein malonyl CoA C acyltransferasedecarboxylating oxoacyl and enoyl reducing (EC 1.3.1.9, 2.3.1.86), encoded by LBLWJ_RS0101725.
- NADH + H+ + (2E)-Hexenoyl-[acp] -> NAD + Hexanoyl-ACP in the cytosol_0. Hexanoyl acyl carrier protein malonyl CoA C acyltransferasedecarboxylating oxoacyl and enoyl reducing (EC 1.3.1.9, 2.3.1.86), encoded by LBLWJ_RS0101725.